# Tryptophan metabolism - Paenibacillus sp. FSL H7-0357
KEGG pathway paeh00380
Organism: Paenibacillus sp. FSL H7-0357 (Prokaryotes > Bacteria > Bacilli > Paenibacillus)
Derived from the reference map by orthology, which does not show that the pathway is active here.
Class: Metabolism > Amino acid metabolism

Reactions
* L-Formylkynurenine => L-Kynurenine. L-Formylkynurenine + H2O <=> Formate + L-Kynurenine (R01959, EC 3.5.1.9). Catalysed by arylformamidase: H70357_22875.
* 3-Hydroxyanthranilate => Cinnavalininate. 2 3-Hydroxyanthranilate + 4 Oxygen <=> Cinnavalininate + 2 Superoxide + 2 Hydrogen peroxide + 2 H+ (R02670, EC 1.11.1.6). Catalysed by catalase: H70357_04345.
* Indole-3-acetaldehyde => Indole-3-acetate. Indole-3-acetaldehyde + NAD+ + H2O <=> Indole-3-acetate + NADH + H+ (R02678, EC 1.2.1.3). Catalysed by aldehyde dehydrogenase (NAD+): H70357_33630.
* (Indol-3-yl)acetamide => Indole-3-acetate. (Indol-3-yl)acetamide + H2O <=> Indole-3-acetate + Ammonia (R03096, EC 3.5.1.4). Catalysed by amidase: H70357_04730, H70357_07400, H70357_14290, H70357_19095.
* Formylanthranilate => Anthranilate. Formylanthranilate + H2O <=> Formate + Anthranilate (R00988, EC 3.5.1.9). Catalysed by arylformamidase: H70357_22875.
* 2-Oxoadipate => Glutaryl-CoA. 2-Oxoadipate + CoA + NAD+ <=> Glutaryl-CoA + CO2 + NADH + H+ (R01933, EC 1.2.1.-). Catalysed by dihydrolipoyl dehydrogenase: H70357_20135, H70357_24425; 2-oxoglutarate dehydrogenase E2 component (dihydrolipoamide succinyltransferase): H70357_01910.
* Acetoacetyl-CoA => Acetyl-CoA. 2 Acetyl-CoA <=> CoA + Acetoacetyl-CoA (R00238, EC 2.3.1.9). Catalysed by acetyl-CoA C-acetyltransferase: H70357_17535, H70357_28080.
* 5-Hydroxy-N-formylkynurenine => 5-Hydroxykynurenine. 5-Hydroxy-N-formylkynurenine + H2O <=> 5-Hydroxykynurenine + Formate (R04911, EC 3.5.1.9). Catalysed by arylformamidase: H70357_22875.
* 5-Hydroxyindoleacetaldehyde => 5-Hydroxyindoleacetate. 5-Hydroxyindoleacetaldehyde + NAD+ + H2O <=> 5-Hydroxyindoleacetate + H+ + NADH (R04903, EC 1.2.1.3). Catalysed by aldehyde dehydrogenase (NAD+): H70357_33630.
